Taurine and hypotaurine metabolism - Canis lupus dingo (dingo)
KEGG pathway clud00430
Organism: Canis lupus dingo (dingo) (Eukaryotes > Animals > Mammals > Carnivora)
Projected from a reference pathway through KEGG orthologs, so not all of it need apply to this organism.
Class: Metabolism > Metabolism of other amino acids

Reactions
  L-Cysteine => 3-Sulfino-L-alanine. L-Cysteine + Oxygen <=> 3-Sulfino-L-alanine (R00893, EC 1.13.11.20). Catalysed by cysteine dioxygenase: CDO1 (112659627).
  L-Cysteate => Taurine. L-Cysteate <=> Taurine + CO2 (R01682, EC 4.1.1.15, 4.1.1.29). Catalysed by glutamate decarboxylase: GAD1 (112668078), GAD2 (112670299), 112643429; sulfinoalanine decarboxylase / aspartate 1-decarboxylase: GADL1 (112668663), CSAD (112667195).
  Taurine => 5-L-Glutamyl-taurine. (5-L-Glutamyl)-peptide + Taurine <=> Peptide + 5-L-Glutamyl-taurine (R01687, EC 2.3.2.2). Catalysed by gamma-glutamyltranspeptidase / glutathione hydrolase: GGT6 (112669116), GGT7 (112673850); gamma-glutamyltranspeptidase / glutathione hydrolase / leukotriene-C4 hydrolase: GGT5 (112676921), GGT1 (112676919).
  Taurine => Taurocholate. Choloyl-CoA + Taurine <=> CoA + Taurocholate (R03720, EC 2.3.1.65). Catalysed by bile acid-CoA:amino acid N-acyltransferase: BAAT (112649971), 112649972.
  3-Sulfino-L-alanine => Hypotaurine. 3-Sulfino-L-alanine <=> Hypotaurine + CO2 (R02466, EC 4.1.1.15, 4.1.1.29). Catalysed by glutamate decarboxylase: GAD1, GAD2, 112643429; sulfinoalanine decarboxylase / aspartate 1-decarboxylase: GADL1, CSAD.
  Hypotaurine => Taurine. Hypotaurine + NADPH + H+ + Oxygen <=> Taurine + NADP+ + H2O (R12959, EC 1.8.1.-). Catalysed by dimethylaniline monooxygenase (N-oxide forming) / hypotaurine monooxygenase: FMO4 (112648623), FMO1 (112648624), FMO2 (112648625), 112648627, 112648628, FMO5 (112664081), 112642836.
  Cysteamine => Hypotaurine. Cysteamine + Oxygen <=> Hypotaurine (R02467, EC 1.13.11.19). Catalysed by cysteamine dioxygenase: ADO (112651214).

Compounds on the reference map, across all species
Pyruvate; Acetyl-CoA; L-Glutamate; 2-Oxoglutarate; Acetate; L-Alanine; Acetaldehyde; Sulfite; L-Cysteine; Acetyl phosphate; Taurine; L-Cysteate; Hypotaurine; Sulfoacetaldehyde; 3-Sulfino-L-alanine; Cysteamine; Taurocyamine; N-Phosphotaurocyamine; Taurocholate; 2-Hydroxyethanesulfonate; 5-L-Glutamyl-taurine; Aminoacetaldehyde; Sulfoacetate; Sulfoacetyl-CoA

Related pathways
  Cysteine and methionine metabolism; Glutathione metabolism; Pyruvate metabolism; Sulfur metabolism
